Pathway: Cyanoamino acid metabolism - Cupriavidus sp. ISTL7
KEGG pathway cupr00460
Organism: Cupriavidus sp. ISTL7 (Prokaryotes > Bacteria > Betaproteobacteria > Cupriavidus)
Projected from a reference pathway through KEGG orthologs, so not all of it need apply to this organism.
Only part of this genome's gene assignments is listed here.
Class: Metabolism > Metabolism of other amino acids

[Reactions]
- L-Asparagine => L-Aspartate. L-Asparagine + H2O <=> L-Aspartate + Ammonia (R00485, EC 3.5.1.1). Catalysed by L-asparaginase / beta-aspartyl-peptidase: IC580_18735.
- 3-Cyano-L-alanine => gamma-Glutamyl-beta-cyanoalanine. 3-Cyano-L-alanine + L-Glutamate <=> gamma-Glutamyl-beta-cyanoalanine + H2O (R03970, EC 2.3.2.2). Catalysed by gamma-glutamyltranspeptidase / glutathione hydrolase: ggt (IC580_03235), ggt (IC580_10880), ggt (IC580_16205), IC580_20735.
- 3-Aminopropiononitrile => gamma-Glutamyl-beta-aminopropiononitrile. 3-Aminopropiononitrile + L-Glutamate <=> gamma-Glutamyl-beta-aminopropiononitrile + H2O (R03971, EC 2.3.2.2). Catalysed by gamma-glutamyltranspeptidase / glutathione hydrolase: ggt, IC580_20735.
